Biosynthesis of cofactors - Mycolicibacterium phocaicum (part 1 of 2)
KEGG pathway mphu01240
Organism: Mycolicibacterium phocaicum (Prokaryotes > Bacteria > Actinomycetota > Mycolicibacterium)
The steps and any description are KEGG's general ones. This genome's genes are matched to them by orthology.
Class: Pathway map

[Cobalamin biosynthesis, cobyrinate a,c-diamide => cobalamin (module M00122, complete in this genome)]
1. Cob(II)yrinate a,c diamide => Adenosyl cobyrinate a,c diamide. 2 ATP + 2 Cob(II)yrinate a,c diamide + [Reduced NADPH---hemoprotein reductase] <=> 2 Triphosphate + 2 Adenosyl cobyrinate a,c diamide + [Oxidized NADPH---hemoprotein reductase] (R12184, EC 2.5.1.17). Catalysed by cob(I)alamin adenosyltransferase: MPHO_22980; cob(I)alamin adenosyltransferase: MPHO_13590.
2. Adenosyl cobyrinate a,c diamide => Adenosyl cobyrinate hexaamide. Adenosyl cobyrinate a,c diamide + 4 L-Glutamine + 4 ATP + 4 H2O <=> Adenosyl cobyrinate hexaamide + 4 L-Glutamate + 4 Orthophosphate + 4 ADP (R05225, EC 6.3.5.10). Catalysed by adenosylcobyric acid synthase: cobQ (MPHO_13750).
3. Adenosyl cobyrinate hexaamide => Adenosyl cobinamide. ATP + Adenosyl cobyrinate hexaamide + (R)-1-Aminopropan-2-ol <=> ADP + Orthophosphate + Adenosyl cobinamide (R07302, EC 6.3.1.10). Catalysed by adenosylcobinamide-phosphate synthase: cobD (MPHO_18310).
4. Adenosyl cobinamide => Adenosyl cobinamide phosphate. Adenosyl cobinamide + ATP <=> Adenosyl cobinamide phosphate + ADP (R05221, EC 2.7.1.156). Catalysed by adenosylcobinamide kinase / adenosylcobinamide-phosphate guanylyltransferase: cobU (MPHO_17710). Alternatively: Adenosyl cobinamide + GTP <=> Adenosyl cobinamide phosphate + GDP (R06558, EC 2.7.1.156). Catalysed by adenosylcobinamide kinase / adenosylcobinamide-phosphate guanylyltransferase: cobU.
Alternative to steps 3-4: Adenosyl cobyrinate hexaamide => Adenosyl cobinamide phosphate. Adenosyl cobyrinate hexaamide + D-1-Aminopropan-2-ol O-phosphate + ATP <=> Adenosyl cobinamide phosphate + ADP + Orthophosphate (R06529, EC 6.3.1.10). Catalysed by adenosylcobinamide-phosphate synthase: cobD.
5. Adenosyl cobinamide phosphate => Adenosine-GDP-cobinamide. Adenosyl cobinamide phosphate + GTP <=> Adenosine-GDP-cobinamide + Diphosphate (R05222, EC 2.7.7.62). Catalysed by adenosylcobinamide kinase / adenosylcobinamide-phosphate guanylyltransferase: cobU.
6. New starting compound: Dimethylbenzimidazole => N1-(5-Phospho-alpha-D-ribosyl)-5,6-dimethylbenzimidazole. Nicotinate D-ribonucleotide + Dimethylbenzimidazole <=> Nicotinate + N1-(5-Phospho-alpha-D-ribosyl)-5,6-dimethylbenzimidazole + H+ (R04148, EC 2.4.2.21). Catalysed by nicotinate-nucleotide--dimethylbenzimidazole phosphoribosyltransferase: cobT (MPHO_17720).
7. N1-(5-Phospho-alpha-D-ribosyl)-5,6-dimethylbenzimidazole => alpha-Ribazole. N1-(5-Phospho-alpha-D-ribosyl)-5,6-dimethylbenzimidazole + H2O <=> alpha-Ribazole + Orthophosphate (R04594, EC 3.1.3.73). Catalysed by ribonuclease H / adenosylcobalamin/alpha-ribazole phosphatase: MPHO_18240.
8. Adenosine-GDP-cobinamide + alpha-Ribazole => Cobamide coenzyme. Cobamide coenzyme + GMP <=> Adenosine-GDP-cobinamide + alpha-Ribazole (R05223, EC 2.7.8.26). Catalysed by adenosylcobinamide-GDP ribazoletransferase: cobS (MPHO_17730).

[Heme biosynthesis, bacteria, glutamyl-tRNA => coproporphyrin III => heme (module M00926, complete in this genome)]
1. L-Glutamyl-tRNA(Glu) => (S)-4-Amino-5-oxopentanoate. L-Glutamyl-tRNA(Glu) + NADPH + H+ <=> (S)-4-Amino-5-oxopentanoate + tRNA(Glu) + NADP+ (R04109, EC 1.2.1.70). Catalysed by glutamyl-tRNA reductase: hemA (MPHO_46650).
2. (S)-4-Amino-5-oxopentanoate => 5-Aminolevulinate. 5-Aminolevulinate <=> (S)-4-Amino-5-oxopentanoate (R02272, EC 5.4.3.8). Catalysed by glutamate-1-semialdehyde 2,1-aminomutase: hemL (MPHO_46830).
3. 5-Aminolevulinate => Porphobilinogen. 2 5-Aminolevulinate <=> Porphobilinogen + 2 H2O (R00036, EC 4.2.1.24). Catalysed by porphobilinogen synthase: hemB (MPHO_46680).
4. Porphobilinogen => Hydroxymethylbilane. 4 Porphobilinogen + H2O <=> Hydroxymethylbilane + 4 Ammonia (R00084, EC 2.5.1.61). Catalysed by hydroxymethylbilane synthase: hemC (MPHO_46660).
5. Hydroxymethylbilane => Uroporphyrinogen III. Hydroxymethylbilane <=> Uroporphyrinogen III + H2O (R03165, EC 4.2.1.75). Catalysed by uroporphyrinogen-III synthase: MPHO_33290; uroporphyrinogen III methyltransferase / synthase: hemD (MPHO_46670).
6. Uroporphyrinogen III => Coproporphyrinogen III. Uroporphyrinogen III <=> Coproporphyrinogen III + 4 CO2 (R03197, EC 4.1.1.37). Catalysed by uroporphyrinogen decarboxylase: hemE (MPHO_11880).
7. Coproporphyrinogen III => Coproporphyrin III. Coproporphyrinogen III + 3 Oxygen <=> Coproporphyrin III + 3 Hydrogen peroxide (R04178, EC 1.3.3.15). Catalysed by protoporphyrinogen/coproporphyrinogen III oxidase: hemG (MPHO_11870).
8. Coproporphyrin III => Fe-coproporphyrin III. Fe-coproporphyrin III + 2 H+ <=> Coproporphyrin III + Fe2+ (R11329, EC 4.99.1.9). Catalysed by protoporphyrin/coproporphyrin ferrochelatase: hemH (MPHO_09110).
9. Fe-coproporphyrin III => Heme. Fe-coproporphyrin III + 2 Hydrogen peroxide <=> Heme + 2 CO2 + 4 H2O (R11522, EC 1.3.98.5). Catalysed by hydrogen peroxide-dependent heme synthase: MPHO_11860.

[Siroheme biosynthesis, glutamyl-tRNA => siroheme (module M00846, complete in this genome)]
1. L-Glutamyl-tRNA(Glu) => (S)-4-Amino-5-oxopentanoate. Reaction R04109 (hemA), as in step 1 of module M00926.
2. (S)-4-Amino-5-oxopentanoate => 5-Aminolevulinate. Reaction R02272 (hemL), as in step 2 of module M00926.
3. 5-Aminolevulinate => Porphobilinogen. Reaction R00036 (hemB), as in step 3 of module M00926.
4. Porphobilinogen => Hydroxymethylbilane. Reaction R00084 (hemC), as in step 4 of module M00926.
5. Hydroxymethylbilane => Uroporphyrinogen III. Reaction R03165 (MPHO_33290, hemD), as in step 5 of module M00926.
6. Uroporphyrinogen III => Precorrin 2. 2 S-Adenosyl-L-methionine + Uroporphyrinogen III <=> 2 S-Adenosyl-L-homocysteine + Precorrin 2 (R03194, EC 2.1.1.107). Catalysed by uroporphyrin-III C-methyltransferase / precorrin-2 dehydrogenase / sirohydrochlorin ferrochelatase: cobA (MPHO_13570); uroporphyrinogen III methyltransferase / synthase: hemD.
7. Precorrin 2 => Sirohydrochlorin. Precorrin 2 + NAD+ <=> Sirohydrochlorin + NADH + H+ (R03947, EC 1.3.1.76). Catalysed by uroporphyrin-III C-methyltransferase / precorrin-2 dehydrogenase / sirohydrochlorin ferrochelatase: cobA.
8. Sirohydrochlorin => Siroheme. Siroheme + 2 H+ <=> Fe2+ + Sirohydrochlorin (R02864, EC 4.99.1.4). Catalysed by uroporphyrin-III C-methyltransferase / precorrin-2 dehydrogenase / sirohydrochlorin ferrochelatase: cobA.

[Pyrimidine ribonucleotide biosynthesis, UMP => UDP/UTP,CDP/CTP (module M00052, complete in this genome)]
1. UMP <=> UDP. ATP + UMP <=> ADP + UDP (R00158, EC 2.7.4.22). Catalysed by uridylate kinase: pyrH (MPHO_13960).
2. UDP <=> UTP. ATP + UDP <=> ADP + UTP (R00156, EC 2.7.4.6). Catalysed by nucleoside-diphosphate kinase: ndk (MPHO_20490).
3. UTP => CTP. ATP + UTP + Ammonia <=> ADP + Orthophosphate + CTP (R00571, EC 6.3.4.2). Catalysed by CTP synthase: pyrG (MPHO_04130). Alternatively: ATP + UTP + L-Glutamine + H2O <=> ADP + Orthophosphate + CTP + L-Glutamate (R00573, EC 6.3.4.2). Catalysed by CTP synthase: pyrG.
4. CTP <=> CDP. ATP + CDP <=> ADP + CTP (R00570, EC 2.7.4.6). Catalysed by nucleoside-diphosphate kinase: ndk.

[NAD biosynthesis, aspartate => quinolinate => NAD (module M00115, complete in this genome)]
1. L-Aspartate => Iminoaspartate. L-Aspartate + Oxygen <=> Iminoaspartate + Hydrogen peroxide (R00481, EC 1.4.3.16). Catalysed by L-aspartate oxidase: nadB (MPHO_02550).
2. Iminoaspartate => Quinolinate. Quinolinate + 2 H2O + Orthophosphate <=> Iminoaspartate + Glycerone phosphate (R04292, EC 2.5.1.72). Catalysed by quinolinate synthase: nadA (MPHO_02540).
3. Quinolinate => Nicotinate D-ribonucleotide. Nicotinate D-ribonucleotide + Diphosphate + CO2 <=> Quinolinate + 5-Phospho-alpha-D-ribose 1-diphosphate (R03348, EC 2.4.2.19). Catalysed by nicotinate-nucleotide pyrophosphorylase (carboxylating): nadC (MPHO_02560).
4. Nicotinate D-ribonucleotide => Deamino-NAD+. ATP + Nicotinate D-ribonucleotide <=> Diphosphate + Deamino-NAD+ (R03005, EC 2.7.7.18). Catalysed by nicotinate-nucleotide adenylyltransferase: nadD (MPHO_20310).
5. Deamino-NAD+ => NAD+. ATP + Deamino-NAD+ + L-Glutamine + H2O <=> AMP + Diphosphate + NAD+ + L-Glutamate (R00257, EC 6.3.5.1). Catalysed by NAD+ synthase (glutamine-hydrolysing): nadE (MPHO_20400).

[Pantothenate biosynthesis, valine/L-aspartate => pantothenate (module M00119, complete in this genome)]
1. L-Valine <=> 3-Methyl-2-oxobutanoic acid. L-Valine + 2-Oxoglutarate <=> 3-Methyl-2-oxobutanoic acid + L-Glutamate (R01214, EC 2.6.1.42). Catalysed by branched-chain amino acid aminotransferase: ilvE (MPHO_17740).
2. 3-Methyl-2-oxobutanoic acid => 2-Dehydropantoate. 5,10-Methylenetetrahydrofolate + 3-Methyl-2-oxobutanoic acid + H2O <=> Tetrahydrofolate + 2-Dehydropantoate (R01226, EC 2.1.2.11). Catalysed by 3-methyl-2-oxobutanoate hydroxymethyltransferase: panB (MPHO_18030).
3. 2-Dehydropantoate => (R)-Pantoate. (R)-Pantoate + NADP+ <=> 2-Dehydropantoate + NADPH + H+ (R02472, EC 1.1.1.169). Catalysed by 2-dehydropantoate 2-reductase: MPHO_10610.
4. New starting compound: L-Aspartate => beta-Alanine. L-Aspartate <=> beta-Alanine + CO2 (R00489, EC 4.1.1.11). Catalysed by aspartate 1-decarboxylase: panD (MPHO_42610).
5. (R)-Pantoate + beta-Alanine => Pantothenate. ATP + (R)-Pantoate + beta-Alanine <=> AMP + Diphosphate + Pantothenate (R02473, EC 6.3.2.1). Catalysed by pantoate--beta-alanine ligase: panC (MPHO_42600).

[Coenzyme A biosynthesis, pantothenate => CoA (module M00120, complete in this genome)]
1. Pantothenate => D-4'-Phosphopantothenate. ATP + Pantothenate <=> ADP + D-4'-Phosphopantothenate (R03018, EC 2.7.1.33). Catalysed by type I pantothenate kinase: coaA (MPHO_26120); type III pantothenate kinase: coaX (MPHO_42620).
2. D-4'-Phosphopantothenate => (R)-4'-Phosphopantothenoyl-L-cysteine. CTP + D-4'-Phosphopantothenate + L-Cysteine <=> CMP + Diphosphate + (R)-4'-Phosphopantothenoyl-L-cysteine (R04231, EC 6.3.2.5). Catalysed by phosphopantothenoylcysteine decarboxylase / phosphopantothenate---cysteine ligase: coaBC (MPHO_10020).
3. (R)-4'-Phosphopantothenoyl-L-cysteine => Pantetheine 4'-phosphate. (R)-4'-Phosphopantothenoyl-L-cysteine <=> Pantetheine 4'-phosphate + CO2 (R03269, EC 4.1.1.36). Catalysed by phosphopantothenoylcysteine decarboxylase / phosphopantothenate---cysteine ligase: coaBC.
4. Pantetheine 4'-phosphate => Dephospho-CoA. ATP + Pantetheine 4'-phosphate <=> Diphosphate + Dephospho-CoA (R03035, EC 2.7.7.3). Catalysed by pantetheine-phosphate adenylyltransferase: coaD (MPHO_14900).
5. Dephospho-CoA => CoA. ATP + Dephospho-CoA <=> ADP + CoA (R00130, EC 2.7.1.24). Catalysed by dephospho-CoA kinase: coaE (MPHO_03270).

[Biotin biosynthesis, pimeloyl-ACP/CoA => biotin (module M00123, complete in this genome)]
1. Pimeloyl-[acyl-carrier protein] => 8-Amino-7-oxononanoate. Pimeloyl-[acyl-carrier protein] + L-Alanine <=> 8-Amino-7-oxononanoate + Acyl-carrier protein + CO2 (R10124, EC 2.3.1.47). Catalysed by 8-amino-7-oxononanoate synthase: bioF (MPHO_02430).
2. New starting compound: Pimeloyl-CoA => 8-Amino-7-oxononanoate. Pimeloyl-CoA + L-Alanine <=> 8-Amino-7-oxononanoate + CoA + CO2 (R03210, EC 2.3.1.47). Catalysed by 8-amino-7-oxononanoate synthase: bioF.
3. 8-Amino-7-oxononanoate => 7,8-Diaminononanoate. S-Adenosyl-L-methionine + 8-Amino-7-oxononanoate <=> S-Adenosyl-4-methylthio-2-oxobutanoate + 7,8-Diaminononanoate (R03231, EC 2.6.1.62). Catalysed by adenosylmethionine---8-amino-7-oxononanoate aminotransferase: bioA (MPHO_02420).
4. 7,8-Diaminononanoate => Dethiobiotin. ATP + 7,8-Diaminononanoate + CO2 <=> ADP + Orthophosphate + Dethiobiotin (R03182, EC 6.3.3.3). Catalysed by dethiobiotin synthetase: bioD (MPHO_02440).
5. Dethiobiotin => Biotin. Dethiobiotin + Sulfur donor + 2 S-Adenosyl-L-methionine + 2 e- + 2 H+ <=> Biotin + 2 L-Methionine + 2 5'-Deoxyadenosine (R01078, EC 2.8.1.6). Catalysed by biotin synthase: bioB (MPHO_02470).

[Adenine ribonucleotide biosynthesis, IMP => ADP,ATP (module M00049, complete in this genome)]
1. IMP => N6-(1,2-Dicarboxyethyl)-AMP. GTP + IMP + L-Aspartate <=> GDP + Orthophosphate + N6-(1,2-Dicarboxyethyl)-AMP (R01135, EC 6.3.4.4). Catalysed by adenylosuccinate synthase: purA (MPHO_44710).
2. N6-(1,2-Dicarboxyethyl)-AMP => AMP. N6-(1,2-Dicarboxyethyl)-AMP <=> Fumarate + AMP (R01083, EC 4.3.2.2). Catalysed by adenylosuccinate lyase: purB (MPHO_31090).
3. AMP => ADP. ATP + AMP <=> 2 ADP (R00127, EC 2.7.4.3). Catalysed by adenylate kinase: adk (MPHO_48930).
4. ADP => ATP. ATP + NDP <=> ADP + Nucleoside triphosphate (R00331, EC 2.7.4.6). Catalysed by nucleoside-diphosphate kinase: ndk.

[Lipoic acid biosynthesis, plants and bacteria, octanoyl-ACP => dihydrolipoyl-E2/H (module M00881, complete in this genome)]
1. Octanoyl-[acp] => [Lipoyl-carrier protein E2]-N6-octanoyl-L-lysine. Octanoyl-[acp] + Lipoyl-carrier protein E2 <=> [Lipoyl-carrier protein E2]-N6-octanoyl-L-lysine + Acyl-carrier protein (R12427, EC 2.3.1.181). Catalysed by lipoyl(octanoyl) transferase: lipB (MPHO_17890).
2. [Lipoyl-carrier protein E2]-N6-octanoyl-L-lysine => Enzyme N6-(dihydrolipoyl)lysine. [Lipoyl-carrier protein E2]-N6-octanoyl-L-lysine + [Fe-S] cluster scaffold protein carrying a [4Fe-4S]2+ cluster + 2 S-Adenosyl-L-methionine + 2 Reduced [2Fe-2S] ferredoxin + 8 H+ <=> Enzyme N6-(dihydrolipoyl)lysine + [Fe-S] cluster scaffold protein + 2 Hydrogen sulfide + 4 Fe2+ + 2 L-Methionine + 2 5'-Deoxyadenosine + 2 Oxidized [2Fe-2S] ferredoxin (R12423, EC 2.8.1.8). Catalysed by lipoyl synthase: lipA (MPHO_17900).
3. From the substrate of step 1: Octanoyl-[acp] => [Glycine cleavage system H]-N6-octanoyl-L-lysine. Octanoyl-[acp] + Glycine cleavage system H <=> [Glycine cleavage system H]-N6-octanoyl-L-lysine + Acyl-carrier protein (R12428, EC 2.3.1.181). Catalysed by lipoyl(octanoyl) transferase: lipB.
4. [Glycine cleavage system H]-N6-octanoyl-L-lysine => Dihydrolipoylprotein. [Glycine cleavage system H]-N6-octanoyl-L-lysine + [Fe-S] cluster scaffold protein carrying a [4Fe-4S]2+ cluster + 2 S-Adenosyl-L-methionine + 2 Reduced [2Fe-2S] ferredoxin + 8 H+ <=> Dihydrolipoylprotein + [Fe-S] cluster scaffold protein + 2 Hydrogen sulfide + 4 Fe2+ + 2 L-Methionine + 2 5'-Deoxyadenosine + 2 Oxidized [2Fe-2S] ferredoxin (R12424, EC 2.8.1.8). Catalysed by lipoyl synthase: lipA.

[Cobalamin biosynthesis, aerobic, uroporphyrinogen III => precorrin 2 => cobyrinate a,c-diamide (module M00925, partly present)]
1. Uroporphyrinogen III => Precorrin 2. Reaction R03194 (cobA, hemD), as in step 6 of module M00846.
2. Precorrin 2 => Precorrin 3A. S-Adenosyl-L-methionine + Precorrin 2 <=> S-Adenosyl-L-homocysteine + Precorrin 3A + H+ (R03948, EC 2.1.1.130). Catalysed by precorrin-2 C20-methyltransferase / precorrin-3B C17-methyltransferase: cobIJ (MPHO_02180).
3. Precorrin 3A => Precorrin 3B. Precorrin 3A + Oxygen + NADH + H+ <=> Precorrin 3B + NAD+ + H2O (R05217, EC 1.14.13.83). Catalysed by precorrin-3B synthase: cobG (MPHO_02200).
4. Precorrin 3B => Precorrin 4. S-Adenosyl-L-methionine + Precorrin 3B <=> S-Adenosyl-L-homocysteine + Precorrin 4 (R05180, EC 2.1.1.131). Catalysed by precorrin-2 C20-methyltransferase / precorrin-3B C17-methyltransferase: cobIJ.
5. Precorrin 4 => Precorrin 5. S-Adenosyl-L-methionine + Precorrin 4 <=> S-Adenosyl-L-homocysteine + Precorrin 5 (R05181, EC 2.1.1.133). Catalysed by precorrin-4/cobalt-precorrin-4 C11-methyltransferase: cobM (MPHO_02150).
6. Precorrin 5 => Precorrin 6X. Precorrin 6X + Acetate + S-Adenosyl-L-homocysteine <=> Precorrin 5 + S-Adenosyl-L-methionine + H2O (R05219, EC 2.1.1.152). Catalysed by precorrin-6A synthase: cobF (MPHO_28260).
7. Precorrin 6X => Precorrin 6Y. Precorrin 6Y + NADP+ <=> Precorrin 6X + NADPH + H+ (R05150, EC 1.3.1.54). Catalysed by precorrin-6A/cobalt-precorrin-6A reductase: cobK (MPHO_02160).
8. Precorrin 6Y => Precorrin 8X. 2 S-Adenosyl-L-methionine + Precorrin 6Y <=> 2 S-Adenosyl-L-homocysteine + Precorrin 8X + CO2 (R05149, EC 2.1.1.132). Catalysed by precorrin-6B C5,15-methyltransferase / cobalt-precorrin-6B C5,C15-methyltransferase: cobL (MPHO_02140).
9. Precorrin 8X <=> Hydrogenobyrinate (R05177, EC 5.4.99.61). Catalysed by precorrin-8X/cobalt-precorrin-8 methylmutase: cobH (MPHO_02190).
10. Hydrogenobyrinate => Hydrogenobyrinate a,c diamide. Hydrogenobyrinate + 2 L-Glutamine + 2 ATP + 2 H2O <=> Hydrogenobyrinate a,c diamide + 2 Orthophosphate + 2 L-Glutamate + 2 ADP (R05224, EC 6.3.5.9). Catalysed by cobyrinic acid a,c-diamide synthase: cobB_1 (MPHO_13580).
11. Hydrogenobyrinate a,c diamide => Cob(II)yrinate a,c diamide. Hydrogenobyrinate a,c diamide + Cobalt ion + ATP + H2O <=> Cob(II)yrinate a,c diamide + Orthophosphate + ADP + H+ (R05227, EC 6.6.1.2). Catalysed by cobaltochelatase CobN: cobN (MPHO_02220).

[Heme biosynthesis, plants and bacteria, glutamate => heme (module M00121, partly present)]
1. L-Glutamate => L-Glutamyl-tRNA(Glu). tRNA(Glu) + L-Glutamate + ATP <=> L-Glutamyl-tRNA(Glu) + Diphosphate + AMP (R05578, EC 6.1.1.17). Catalysed by glutamyl-tRNA synthetase: gltX_1 (MPHO_15180), gltX_2 (MPHO_40890).
2. L-Glutamyl-tRNA(Glu) => (S)-4-Amino-5-oxopentanoate. Reaction R04109 (hemA), as in step 1 of module M00926.
3. (S)-4-Amino-5-oxopentanoate => 5-Aminolevulinate. Reaction R02272 (hemL), as in step 2 of module M00926.
4. 5-Aminolevulinate => Porphobilinogen. Reaction R00036 (hemB), as in step 3 of module M00926.
5. Porphobilinogen => Hydroxymethylbilane. Reaction R00084 (hemC), as in step 4 of module M00926.
6. Hydroxymethylbilane => Uroporphyrinogen III. Reaction R03165 (MPHO_33290, hemD), as in step 5 of module M00926.
7. Uroporphyrinogen III => Coproporphyrinogen III. Reaction R03197 (hemE), as in step 6 of module M00926.
8. Coproporphyrinogen III => Protoporphyrinogen IX. Reaction R03220 or R06895. No gene is listed for this step.
9. Protoporphyrinogen IX => Protoporphyrin. Protoporphyrinogen IX + 3 Oxygen <=> Protoporphyrin + 3 Hydrogen peroxide (R03222, EC 1.3.3.4). Catalysed by protoporphyrinogen/coproporphyrinogen III oxidase: hemG.
10. Protoporphyrin => Heme. Protoporphyrin + Fe2+ <=> Heme + 2 H+ (R00310, EC 4.98.1.1). Catalysed by protoporphyrin/coproporphyrin ferrochelatase: hemH.

[Riboflavin biosynthesis, plants and bacteria, GTP => riboflavin/FMN/FAD (module M00125, partly present)]
1. GTP => 2,5-Diamino-6-(5-phospho-D-ribosylamino)pyrimidin-4(3H)-one. GTP + 4 H2O <=> Formate + 2,5-Diamino-6-(5-phospho-D-ribosylamino)pyrimidin-4(3H)-one + 2 Orthophosphate (R00425, EC 3.5.4.25). Catalysed by 3,4-dihydroxy 2-butanone 4-phosphate synthase / GTP cyclohydrolase II: ribAB (MPHO_09830).
2. 2,5-Diamino-6-(5-phospho-D-ribosylamino)pyrimidin-4(3H)-one => 5-Amino-6-(5'-phosphoribosylamino)uracil. 2,5-Diamino-6-(5-phospho-D-ribosylamino)pyrimidin-4(3H)-one + H2O <=> 5-Amino-6-(5'-phosphoribosylamino)uracil + Ammonia (R03459, EC 3.5.4.26). Catalysed by diaminohydroxyphosphoribosylaminopyrimidine deaminase / 5-amino-6-(5-phosphoribosylamino)uracil reductase: ribD (MPHO_09890).
3. 5-Amino-6-(5'-phosphoribosylamino)uracil => 5-Amino-6-(5'-phospho-D-ribitylamino)uracil. 5-Amino-6-(5'-phospho-D-ribitylamino)uracil + NADP+ <=> 5-Amino-6-(5'-phosphoribosylamino)uracil + NADPH + H+ (R03458, EC 1.1.1.193). Catalysed by diaminohydroxyphosphoribosylaminopyrimidine deaminase / 5-amino-6-(5-phosphoribosylamino)uracil reductase: ribD.
4. 5-Amino-6-(5'-phospho-D-ribitylamino)uracil => 5-Amino-6-(1-D-ribitylamino)uracil. Reaction R07280. No gene is listed for this step.
5. New starting compound: D-Ribulose 5-phosphate => L-3,4-Dihydroxybutan-2-one 4-phosphate. D-Ribulose 5-phosphate <=> L-3,4-Dihydroxybutan-2-one 4-phosphate + Formate (R07281, EC 4.1.99.12). Catalysed by 3,4-dihydroxy 2-butanone 4-phosphate synthase / GTP cyclohydrolase II: ribAB.
6. 5-Amino-6-(1-D-ribitylamino)uracil + L-3,4-Dihydroxybutan-2-one 4-phosphate => 6,7-Dimethyl-8-(D-ribityl)lumazine. 5-Amino-6-(1-D-ribitylamino)uracil + L-3,4-Dihydroxybutan-2-one 4-phosphate <=> 6,7-Dimethyl-8-(D-ribityl)lumazine + 2 H2O + Orthophosphate (R04457, EC 2.5.1.78). Catalysed by 6,7-dimethyl-8-ribityllumazine synthase: ribE_1 (MPHO_09820).
7. 6,7-Dimethyl-8-(D-ribityl)lumazine => Riboflavin. 2 6,7-Dimethyl-8-(D-ribityl)lumazine <=> Riboflavin + 5-Amino-6-(1-D-ribitylamino)uracil (R00066, EC 2.5.1.9). Catalysed by riboflavin synthase: ribE_2 (MPHO_09840).
8. Riboflavin => FMN. ATP + Riboflavin <=> ADP + FMN (R00549, EC 2.7.1.26). Catalysed by riboflavin kinase / FMN adenylyltransferase: ribF (MPHO_13210).
9. FMN => FAD. ATP + FMN <=> Diphosphate + FAD (R00161, EC 2.7.7.2). Catalysed by riboflavin kinase / FMN adenylyltransferase: ribF.

[Menaquinone biosynthesis, chorismate (+ polyprenyl-PP) => menaquinol (module M00116, partly present)]
1. Chorismate <=> Isochorismate. Reaction R01717. No gene is listed for this step.
2. Isochorismate => 2-Succinyl-5-enolpyruvyl-6-hydroxy-3-cyclohexene-1-carboxylate. Isochorismate + 2-Oxoglutarate <=> 2-Succinyl-5-enolpyruvyl-6-hydroxy-3-cyclohexene-1-carboxylate + CO2 (R08165, EC 2.2.1.9). Catalysed by 2-succinyl-5-enolpyruvyl-6-hydroxy-3-cyclohexene-1-carboxylate synthase: menD (MPHO_47270).
3. 2-Succinyl-5-enolpyruvyl-6-hydroxy-3-cyclohexene-1-carboxylate => (1R,6R)-6-Hydroxy-2-succinylcyclohexa-2,4-diene-1-carboxylate. Reaction R08166. No gene is listed for this step.
4. (1R,6R)-6-Hydroxy-2-succinylcyclohexa-2,4-diene-1-carboxylate => 2-Succinylbenzoate. 2-Succinylbenzoate + H2O <=> (1R,6R)-6-Hydroxy-2-succinylcyclohexa-2,4-diene-1-carboxylate (R04031, EC 4.2.1.113). Catalysed by o-succinylbenzoate synthase: menC (MPHO_47150).
